One subsystem of bin_19_unicycler (gzampieri/coco_paper), a genome-scale metabolic model of an organism or community that the file does not name: 3 reactions and 2 genes.
The model file names no subsystems; reactions are grouped by the subsystem or pathway that their identifiers have in BiGG, VMH, KEGG or MetaCyc, so a group may be only a fragment of its pathway.

1. L-arginine transport via ABC system, EC 3.6.3.21
   ATP [cytosol] + H2O [cytosol] + L-Arginine [extracellular space] => ADP [cytosol] + L-Arginine [cytosol] + H+ [cytosol] + Phosphate [cytosol]
   Genes: bin_19_unicycler__4_41

2. L-lysine transport via ABC system, EC 3.6.3.21
   ATP [cytosol] + H2O [cytosol] + L-Lysine [extracellular space] => ADP [cytosol] + H+ [cytosol] + L-Lysine [cytosol] + Phosphate [cytosol]

3. L-threonine transport via ABC system
   ATP [cytosol] + H2O [cytosol] + L-Threonine [extracellular space] => ADP [cytosol] + H+ [cytosol] + Phosphate [cytosol] + L-Threonine [cytosol]
   Genes: bin_19_unicycler__19_22

Subsystem: ATP-driven transport